Biotin metabolism in Corynebacterium ureicelerivorans
Subsystem of Corynebacterium_ureicelerivorans (opencobra/cobratoolbox), a genome-scale metabolic model of Corynebacterium ureicelerivorans. It holds 5 reactions and 9 genes.

1. 8-amino-7-oxononanoate synthase, EC 2.3.1.47
   L-alanine + H+ + Pimeloyl-CoA <-> 8-Amino-7-oxononanoate + CO2 + CoA  (cytosol)
   Genes: g.244935.CDS.1066

2. adenosylmethionine-8-amino-7-oxononanoate transaminase, EC 2.6.1.62
   8-Amino-7-oxononanoate + S-Adenosyl-L-methionine <-> S-Adenosyl-4-methylthio-2-oxobutanoate + 7,8-Diaminononanoate  (cytosol)
   Genes: g.244935.CDS.955

3. dethiobiotin synthase, EC 6.3.3.3
   ATP + CO2 + 7,8-Diaminononanoate -> ADP + Dethiobiotin + 3 H+ + phosphate  (cytosol)
   Genes: g.244935.CDS.864

4. Biotin synthase, EC 2.8.1.6
   S-Adenosyl-L-methionine + Dethiobiotin + Sulfur -> Biotin + 5-Deoxyadenosine + H+ + L-methionine  (cytosol)
   Genes: g.244935.CDS.522

5. biotin-carboxyl-carrier-protein:carbon-dioxide ligase (ADP-forming)
   Holocarboxylase (biotin covalent bound to Lys residue of apoC) + ATP + Bicarbonate -> ADP + Carboxybiotin-carboxyl-carrier protein + H+ + phosphate  (cytosol)
   Genes: (g.244935.CDS.421 or g.244935.CDS.437 or g.244935.CDS.84 or g.244935.CDS.138) and unknown genes and (g.244935.CDS.84 or g.244935.CDS.437 or g.244935.CDS.235)

Genes: g.244935.CDS.955, g.244935.CDS.1066, g.244935.CDS.421, g.244935.CDS.437, g.244935.CDS.84, g.244935.CDS.138, g.244935.CDS.235, g.244935.CDS.522, g.244935.CDS.864